One subsystem of Roseibium_suaedae (AuReMe/HoloInteract), a genome-scale metabolic model of Roseibium suaedae: 4 reactions and 4 genes.

- CTP + a phosphatidate + H+ => a CDP-diacylglycerol + diphosphate in the cytosol. phosphatidate cytidylyltransferase, encoded by BUA94_RS21775.
- a CDP-diacylglycerol + sn-glycerol 3-phosphate => CMP + a phosphatidylglycerophosphate + H+ in the cytosol. CDP-diacylglycerol--glycerol-3-phosphate 3-phosphatidyltransferase, encoded by BUA94_RS11295.
- a phosphatidylglycerophosphate + H2O => a phosphatidylglycerol + phosphate in the cytosol. phosphatidylglycerophosphatase, encoded by BUA94_RS07975.
- UTP + α-D-glucopyranose 1-phosphate + H+ <=> UDP-α-D-glucose + diphosphate in the cytosol. UTP--glucose-1-phosphate uridylyltransferase GalU, encoded by BUA94_RS14045.

Genes: BUA94_RS21775, BUA94_RS14045, BUA94_RS07975, BUA94_RS11295

Subsystem: type I lipoteichoic acid biosynthesis (S. aureus)